Pathway: Arginine biosynthesis - Amycolatopsis sp. TNS106
KEGG pathway amys00220
Organism: Amycolatopsis sp. TNS106 (Prokaryotes > Bacteria > Actinomycetota > Amycolatopsis)
Projected from a reference pathway through KEGG orthologs, so not all of it need apply to this organism.
Only part of this genome's gene assignments is listed here.
Class: Metabolism > Amino acid metabolism

## Ornithine-ammonia cycle (module M00978, complete in this genome)
1) Ammonia => L-Glutamine. Reaction R00253.
2) L-Glutamine => Carbamoyl phosphate. 2 ATP + L-Glutamine + HCO3- + H2O <=> 2 ADP + Orthophosphate + L-Glutamate + Carbamoyl phosphate (R00575, EC 6.3.5.5). Catalysed by carbamoyl-phosphate synthase large subunit: carB (CVV72_15395).
3) Carbamoyl phosphate => L-Citrulline. Carbamoyl phosphate + L-Ornithine <=> Orthophosphate + L-Citrulline (R01398, EC 2.1.3.3). Catalysed by ornithine carbamoyltransferase: CVV72_01345, argF (CVV72_05305).
4) L-Citrulline => N-(L-Arginino)succinate. Reaction R01954.
5) N-(L-Arginino)succinate => L-Arginine. N-(L-Arginino)succinate <=> Fumarate + L-Arginine (R01086, EC 4.3.2.1). Catalysed by argininosuccinate lyase: argH (CVV72_03155).
6) L-Arginine => CO2 + Ammonia. Reaction R13308.

## Further reactions
  L-Glutamate => N-Acetyl-L-glutamate. Acetyl-CoA + L-Glutamate <=> CoA + N-Acetyl-L-glutamate (R00259, EC 2.3.1.1). Catalysed by N-acetylglutamate synthase: CVV72_23870.
  N-Acetyl-L-glutamate => N-Acetyl-L-glutamate 5-phosphate. ATP + N-Acetyl-L-glutamate <=> ADP + N-Acetyl-L-glutamate 5-phosphate (R02649, EC 2.7.2.8). Catalysed by acetylglutamate kinase: argB (CVV72_03130).
  L-Glutamine => Ammonia. L-Glutamine + H2O <=> L-Glutamate + Ammonia (R00256, EC 6.3.5.5). Catalysed by carbamoyl-phosphate synthase large subunit: carB.
  Urea-1-carboxylate => CO2. Urea-1-carboxylate + H2O <=> 2 CO2 + 2 Ammonia (R00005, EC 3.5.1.54). Catalysed by allophanate hydrolase: CVV72_16000.
  2-Oxoglutarate => L-Glutamate. L-Aspartate + 2-Oxoglutarate <=> Oxaloacetate + L-Glutamate (R00355, EC 2.6.1.1). Catalysed by aspartate aminotransferase: CVV72_25745.

## Modules complete in this genome
  Ornithine biosynthesis, glutamate => ornithine (M00028)
  Ornithine-ammonia cycle (M00978)
